SRR9205691.asm1 (Gibbons-Lab/2021_microbiome_course_data): Carbohydrate Metabolism
Organism: an organism or community that the file does not name
3 reactions and 2 genes.
The model file names no subsystems; reactions are grouped by the subsystem or pathway that their identifiers have in BiGG, VMH, KEGG or MetaCyc, so a group may be only a fragment of its pathway.

1. Acetate CoA ligase AMP-forming
   Acetate + ATP → Acetyl adenylate + Diphosphate  (cytosol)
   Genes: k141_1_140

2. Acetyl adenylate CoA ligase AMP-forming
   Acetyl adenylate + CoA ⇌ Acetyl-CoA + AMP  (cytosol)
   Genes: k141_1_140

3. Aldose 1-epimerase, EC 5.1.3.3
   Alpha D-glucose ⇌ D-Glucose  (cytosol)
   Genes: k141_47_22

Genes: k141_1_140, k141_47_22